Fatty acid biosynthesis in Escherichia coli O104 H4 str GOS2
Subsystem of AGORA2 Escherichia coli O104 H4 str GOS2, a genome-scale metabolic model of Escherichia coli O104 H4 str GOS2, version 2.01. It holds 3 reactions and 2 genes.

1. 3-Hydroxy-OPC4-CoA :NAD+ Oxidoreductase (HOPC4OR)
   3-Hydroxy-OPC4-CoA + NAD+ <=> 3-Oxo-OPC4-CoA + H+ + NADH  (cytosol)
   Genes: IQC_RS0100495 or IQC_RS0101675

2. 3-Hydroxy-OPC6-CoA:NAD+ Oxidoreductase (HOPC6OR)
   3-Hydroxy-OPC6-CoA + NAD+ <=> 3-Oxo-OPC6-CoA + H+ + NADH  (cytosol)
   Genes: IQC_RS0101675 or IQC_RS0100495

3. 3-Hydroxy-OPC8-CoA:NAD+ Oxidoreductase (HOPC8OR)
   3-Hydroxy-OPC8-CoA + NAD+ <=> 3-Oxo-OPC8-CoA + H+ + NADH  (cytosol)
   Genes: IQC_RS0100495 or IQC_RS0101675

Genes: IQC_RS0100495, IQC_RS0101675